Pathway: Integrated stress response (ISR) signaling pathway - Zymomonas mobilis subsp. pomaceae ATCC 29192
KEGG pathway zmp04156
Organism: Zymomonas mobilis subsp. pomaceae ATCC 29192 (Prokaryotes > Bacteria > Alphaproteobacteria > Zymomonas)
Derived from the reference map by orthology, which does not show that the pathway is active here.
Class: Cellular Processes > Cell growth and death

[Genes]
Zymop_R0004: tRNA-Met [K14230]
Zymop_R0008: tRNA-Met [K14230]
Zymop_R0044: tRNA-Met [K14230]
Zymop_R0050: tRNA-Met [K14230]
Zymop_R0059: tRNA-Met [K14230]
Zymop_0570: chaperone protein DnaK [K04043]
Zymop_1192: chaperonin GroEL [K04077; EC 5.6.1.7]
